Organism: Pantoea agglomerans IG1
Category: Metabolic
Propagated by homology from PW000809

Description
Serine biosynthesis is a major metabolic pathway in E. coli. Its end product, serine, is not only used in protein synthesis, but also as a precursor for the biosynthesis of glycine, cysteine, tryptophan, and phospholipids. In addition, it directly or indirectly serves as a source of one-carbon units for the biosynthesis of various compounds. The biosynthesis of serine starts with 3-phosphoglyceric acid being metabolized by a NAD driven D-3-phosphoglycerate dehydrogenase / α-ketoglutarate reductase resulting in the release of a NADH, a hydrogen ion and a phosphohydroxypyruvic acid. The latter compound then interacts with an L-glutamic acid through a 3-phosphoserine aminotransferase / phosphohydroxythreonine aminotransferase resulting in oxoglutaric acid and DL-D-phosphoserine. The DL-D-phosphoserine can also be imported into the cytoplasm through a phosphonate ABC transporter. The DL-D-phosphoserine is dephosphorylated by interacting with a water molecule through a phosphoserine phosphatase resulting in the release of a phosphate and an L-serine L-serine is then metabolized by being dehydrated through either a L-serine dehydratase 2 or a L-serine dehydratase 1 resulting in the release of a water molecule, a hydrogen ion and a 2-aminoacrylic acid. The latter compound is an isomer of a 2-iminopropanoate which reacts spontaneously with a water molecule and a hydrogen ion resulting in the release of Ammonium and pyruvic acid. Pyruvic acid then interacts with a coenzyme A through a NAD driven pyruvate dehydrogenase complex resulting in the release of a NADH, a carbon dioxide and an acetyl-CoA.

Pathway: Serine Biosynthesis and Metabolism (PW340088)